# Fatty acid degradation - Bdellovibrio sp. KM01
KEGG pathway bdk00071
Organism: Bdellovibrio sp. KM01 (Prokaryotes > Bacteria > Bdellovibrionota > Bdellovibrio)
Derived from the reference map by orthology, which does not show that the pathway is active here.
Class: Metabolism > Lipid metabolism

beta-Oxidation (module M00087, complete in this genome)
Step 1: Palmitoyl-CoA => trans-Hexadec-2-enoyl-CoA. Palmitoyl-CoA + FAD <=> trans-Hexadec-2-enoyl-CoA + FADH2 (R01279, EC 1.3.99.-). Catalysed by acyl-CoA dehydrogenase: HW988_10920.
Step 2: trans-Hexadec-2-enoyl-CoA <=> (S)-3-Hydroxyhexadecanoyl-CoA. (S)-3-Hydroxyhexadecanoyl-CoA <=> trans-Hexadec-2-enoyl-CoA + H2O (R04738, EC 4.2.1.17). Catalysed by 3-hydroxyacyl-CoA dehydrogenase / enoyl-CoA hydratase / 3-hydroxybutyryl-CoA epimerase: HW988_10475.
Step 3: (S)-3-Hydroxyhexadecanoyl-CoA <=> 3-Oxopalmitoyl-CoA. (S)-3-Hydroxyhexadecanoyl-CoA + NAD+ <=> 3-Oxopalmitoyl-CoA + NADH + H+ (R04737, EC 1.1.1.35). Catalysed by 3-hydroxyacyl-CoA dehydrogenase / enoyl-CoA hydratase / 3-hydroxybutyryl-CoA epimerase: HW988_10475.
Step 4: 3-Oxopalmitoyl-CoA <=> Tetradecanoyl-CoA + Acetyl-CoA. Tetradecanoyl-CoA + Acetyl-CoA <=> CoA + 3-Oxopalmitoyl-CoA (R03991, EC 2.3.1.16). Catalysed by acetyl-CoA acyltransferase: HW988_10480.
Step 5: Tetradecanoyl-CoA => trans-Tetradec-2-enoyl-CoA. Tetradecanoyl-CoA + FAD <=> trans-Tetradec-2-enoyl-CoA + FADH2 (R03990, EC 1.3.99.-). Catalysed by acyl-CoA dehydrogenase: HW988_10920.
Step 6: trans-Tetradec-2-enoyl-CoA <=> (S)-3-Hydroxytetradecanoyl-CoA. (S)-3-Hydroxytetradecanoyl-CoA <=> trans-Tetradec-2-enoyl-CoA + H2O (R04740, EC 4.2.1.17). Catalysed by 3-hydroxyacyl-CoA dehydrogenase / enoyl-CoA hydratase / 3-hydroxybutyryl-CoA epimerase: HW988_10475.
Step 7: (S)-3-Hydroxytetradecanoyl-CoA <=> 3-Oxotetradecanoyl-CoA. (S)-3-Hydroxytetradecanoyl-CoA + NAD+ <=> 3-Oxotetradecanoyl-CoA + NADH (R04739, EC 1.1.1.35). Catalysed by 3-hydroxyacyl-CoA dehydrogenase / enoyl-CoA hydratase / 3-hydroxybutyryl-CoA epimerase: HW988_10475.
Step 8: 3-Oxotetradecanoyl-CoA <=> Lauroyl-CoA + Acetyl-CoA. Lauroyl-CoA + Acetyl-CoA <=> CoA + 3-Oxotetradecanoyl-CoA (R03858, EC 2.3.1.16). Catalysed by acetyl-CoA acyltransferase: HW988_10480.
Step 9: Lauroyl-CoA => 2-trans-Dodecenoyl-CoA. Lauroyl-CoA + FAD <=> 2-trans-Dodecenoyl-CoA + FADH2 (R03857, EC 1.3.99.-). Catalysed by acyl-CoA dehydrogenase: HW988_10920.
Step 10: 2-trans-Dodecenoyl-CoA <=> (S)-3-Hydroxydodecanoyl-CoA. (S)-3-Hydroxydodecanoyl-CoA <=> 2-trans-Dodecenoyl-CoA + H2O (R04170, EC 4.2.1.17). Catalysed by 3-hydroxyacyl-CoA dehydrogenase / enoyl-CoA hydratase / 3-hydroxybutyryl-CoA epimerase: HW988_10475.
Step 11: (S)-3-Hydroxydodecanoyl-CoA <=> 3-Oxododecanoyl-CoA. (S)-3-Hydroxydodecanoyl-CoA + NAD+ <=> 3-Oxododecanoyl-CoA + NADH + H+ (R04741, EC 1.1.1.35). Catalysed by 3-hydroxyacyl-CoA dehydrogenase / enoyl-CoA hydratase / 3-hydroxybutyryl-CoA epimerase: HW988_10475.
Step 12: 3-Oxododecanoyl-CoA <=> Decanoyl-CoA + Acetyl-CoA. Decanoyl-CoA + Acetyl-CoA <=> CoA + 3-Oxododecanoyl-CoA (R04742, EC 2.3.1.16). Catalysed by acetyl-CoA acyltransferase: HW988_10480.
Step 13: Decanoyl-CoA => trans-Dec-2-enoyl-CoA. Decanoyl-CoA + FAD <=> trans-Dec-2-enoyl-CoA + FADH2 (R04754, EC 1.3.99.-). Catalysed by acyl-CoA dehydrogenase: HW988_10920.
Step 14: trans-Dec-2-enoyl-CoA <=> (S)-Hydroxydecanoyl-CoA. (S)-Hydroxydecanoyl-CoA <=> trans-Dec-2-enoyl-CoA + H2O (R04744, EC 4.2.1.17). Catalysed by 3-hydroxyacyl-CoA dehydrogenase / enoyl-CoA hydratase / 3-hydroxybutyryl-CoA epimerase: HW988_10475.
Step 15: (S)-Hydroxydecanoyl-CoA <=> 3-Oxodecanoyl-CoA. Reaction R04743. No gene is listed for this step.
Step 16: 3-Oxodecanoyl-CoA <=> Octanoyl-CoA + Acetyl-CoA. Octanoyl-CoA + Acetyl-CoA <=> CoA + 3-Oxodecanoyl-CoA (R03778, EC 2.3.1.16). Catalysed by acetyl-CoA acyltransferase: HW988_10480.
Step 17: Octanoyl-CoA => trans-Oct-2-enoyl-CoA. Octanoyl-CoA + FAD <=> trans-Oct-2-enoyl-CoA + FADH2 (R03777, EC 1.3.99.-). Catalysed by acyl-CoA dehydrogenase: HW988_10920.
Step 18: trans-Oct-2-enoyl-CoA <=> (S)-3-Hydroxyoctanoyl-CoA. (S)-3-Hydroxyoctanoyl-CoA <=> trans-Oct-2-enoyl-CoA + H2O (R04746, EC 4.2.1.17). Catalysed by 3-hydroxyacyl-CoA dehydrogenase / enoyl-CoA hydratase / 3-hydroxybutyryl-CoA epimerase: HW988_10475.
Step 19: (S)-3-Hydroxyoctanoyl-CoA <=> 3-Oxooctanoyl-CoA. (S)-3-Hydroxyoctanoyl-CoA + NAD+ <=> 3-Oxooctanoyl-CoA + NADH + H+ (R04745, EC 1.1.1.35). Catalysed by 3-hydroxyacyl-CoA dehydrogenase / enoyl-CoA hydratase / 3-hydroxybutyryl-CoA epimerase: HW988_10475.
Step 20: 3-Oxooctanoyl-CoA <=> Hexanoyl-CoA + Acetyl-CoA. Hexanoyl-CoA + Acetyl-CoA <=> CoA + 3-Oxooctanoyl-CoA (R04747, EC 2.3.1.16). Catalysed by acetyl-CoA acyltransferase: HW988_10480.
Step 21: Hexanoyl-CoA => trans-Hex-2-enoyl-CoA. Hexanoyl-CoA + FAD <=> trans-Hex-2-enoyl-CoA + FADH2 (R04751, EC 1.3.99.-). Catalysed by acyl-CoA dehydrogenase: HW988_10920.
Step 22: trans-Hex-2-enoyl-CoA <=> (S)-Hydroxyhexanoyl-CoA. (S)-Hydroxyhexanoyl-CoA <=> trans-Hex-2-enoyl-CoA + H2O (R04749, EC 4.2.1.17). Catalysed by 3-hydroxyacyl-CoA dehydrogenase / enoyl-CoA hydratase / 3-hydroxybutyryl-CoA epimerase: HW988_10475.
Step 23: (S)-Hydroxyhexanoyl-CoA <=> 3-Oxohexanoyl-CoA. (S)-Hydroxyhexanoyl-CoA + NAD+ <=> 3-Oxohexanoyl-CoA + NADH + H+ (R04748, EC 1.1.1.35). Catalysed by 3-hydroxyacyl-CoA dehydrogenase / enoyl-CoA hydratase / 3-hydroxybutyryl-CoA epimerase: HW988_10475.
Step 24: 3-Oxohexanoyl-CoA <=> Butanoyl-CoA + Acetyl-CoA. Acetyl-CoA + Butanoyl-CoA <=> CoA + 3-Oxohexanoyl-CoA (R01177, EC 2.3.1.16, 2.3.1.9). Catalysed by acetyl-CoA C-acetyltransferase: HW988_09245, HW988_15525; acetyl-CoA acyltransferase: HW988_10480.
Step 25: Butanoyl-CoA => Crotonoyl-CoA. Butanoyl-CoA + FAD <=> FADH2 + Crotonoyl-CoA (R01175, EC 1.3.99.-). Catalysed by acyl-CoA dehydrogenase: HW988_10920.
Step 26: Crotonoyl-CoA <=> (S)-3-Hydroxybutanoyl-CoA. (S)-3-Hydroxybutanoyl-CoA <=> Crotonoyl-CoA + H2O (R03026, EC 4.2.1.17). Catalysed by 3-hydroxyacyl-CoA dehydrogenase / enoyl-CoA hydratase / 3-hydroxybutyryl-CoA epimerase: HW988_10475.
Step 27: (S)-3-Hydroxybutanoyl-CoA <=> Acetoacetyl-CoA. (S)-3-Hydroxybutanoyl-CoA + NAD+ <=> Acetoacetyl-CoA + NADH + H+ (R01975, EC 1.1.1.35). Catalysed by 3-hydroxyacyl-CoA dehydrogenase / enoyl-CoA hydratase / 3-hydroxybutyryl-CoA epimerase: HW988_10475.
Step 28: Acetoacetyl-CoA <=> Acetyl-CoA. 2 Acetyl-CoA <=> CoA + Acetoacetyl-CoA (R00238, EC 2.3.1.16, 2.3.1.9). Catalysed by acetyl-CoA C-acetyltransferase: HW988_09245, HW988_15525; acetyl-CoA acyltransferase: HW988_10480.

Further reactions
* Hexadecanoic acid <=> Palmitoyl-CoA. ATP + Hexadecanoic acid + CoA <=> AMP + Palmitoyl-CoA + Diphosphate (R01280, EC 6.2.1.3). Catalysed by long-chain-fatty-acid---CoA ligase: HW988_03410, HW988_10640.
* (S)-3-Hydroxybutanoyl-CoA <=> (R)-3-Hydroxybutanoyl-CoA (R03276, EC 5.1.2.3). Catalysed by 3-hydroxyacyl-CoA dehydrogenase / enoyl-CoA hydratase / 3-hydroxybutyryl-CoA epimerase: HW988_10475.
* Glutaryl-CoA => Crotonoyl-CoA. Glutaryl-CoA + FAD <=> FADH2 + Crotonoyl-CoA + CO2 (R02487, EC 1.3.8.6). Catalysed by glutaryl-CoA dehydrogenase: HW988_03405.
* Primary alcohol <=> Aldehyde. Primary alcohol + NAD+ <=> Aldehyde + NADH + H+ (R00623, EC 1.1.1.1). Catalysed by S-(hydroxymethyl)glutathione dehydrogenase / alcohol dehydrogenase: HW988_18205.
* Aldehyde <=> Fatty acid. Aldehyde + NAD+ + H2O <=> Fatty acid + NADH + H+ (R00631, EC 1.2.1.3). Catalysed by aldehyde dehydrogenase (NAD+): HW988_11275.

Modules complete in this genome
* beta-Oxidation, acyl-CoA synthesis (M00086)
* beta-Oxidation (M00087)
